One subsystem of AGORA2 Salmonella enterica subsp enterica serovar Agona str 55 U 08, a genome-scale metabolic model of Salmonella enterica subsp enterica serovar Agona str 55 U 08, version 2.01: 17 reactions and 23 genes.

reaction | equation | compartment | EC | gene rule | PMID
5aizc decarboxylase | 5-amino-1-(5-phospho-D-ribosyl)imidazole-4-carboxylate + H+ => 5-amino-1-(5-phospho-D-ribosyl)imidazole + CO2 | cytosol | 4.1.1.21 | (SA55_RS09125 and SA55_RS09130) or SA55_RS09125 or SA55_RS09130 | -
5-Hydroxyisourate amidohydrolase | 5-Hydroxyisourate + H2O <=> 5-Hydroxy-2-oxo-4-ureido-2,5-dihydro-1H-imidazole-5-carboxylate + H+ | cytosol | - | SA55_RS21980 or WP_000459942.1 or WP_000126601.1 | -
Adenosine Deaminase | Adenosine + H2O + H+ => Inosine + Ammonium | cytosol | 3.5.4.4 | SA55_RS11960 or WP_000565565.1 | -
Purine-Nucleoside Phosphorylase (Inosine) | Inosine + phosphate <=> Hypoxanthine + alpha-D-Ribose 1-phosphate | cytosol | 2.4.2.1, 2.4.2.15 | SA55_RS18755 or SA55_RS14890 or (WP_001119748.1 or WP_000224864.1) | -
Purine-Nucleoside Phosphorylase (Deoxyinosine) | Deoxyinosine + phosphate <=> 2-Deoxy-D-ribose 1-phosphate + Hypoxanthine | cytosol | 2.4.2.1, 2.4.2.4 | SA55_RS18755 or SA55_RS14890 or (WP_001119748.1 or WP_000224864.1) | -
Purine-Nucleoside Phosphorylase (Deoxyadenosine) | 2-deoxyadenosine + phosphate <=> 2-Deoxy-D-ribose 1-phosphate + Adenine | cytosol | 2.4.2.1 | SA55_RS18755 or SA55_RS14890 or (WP_001119748.1 or WP_000224864.1) | -
Purine-Nucleoside Phosphorylase (Deoxyguanosine) | Deoxyguanosine + phosphate <=> 2-Deoxy-D-ribose 1-phosphate + Guanine | cytosol | 2.4.2.1, 2.4.2.4 | SA55_RS18755 or SA55_RS14890 or (WP_000224864.1 or WP_001119748.1) | -
Guanine Deaminase | Guanine + H2O + H+ => Ammonium + Xanthine | cytosol | 3.5.4.3 | WP_000565565.1 or SA55_RS11960 | -
Xanthine phosphoribosyltransferase, reversible | Diphosphate + Xanthosine 5-phosphate <=> 5-Phospho-alpha-D-ribose 1-diphosphate + Xanthine | cytosol | 2.4.2.22, 2.4.2.8 | SA55_RS25545 or SA55_RS25455 or WP_001292018.1 | -
Purine-Nucleoside Phosphorylase (Guanosine) | Guanosine + phosphate <=> Guanine + alpha-D-Ribose 1-phosphate | cytosol | 2.4.2.1, 2.4.2.15 | SA55_RS18755 or SA55_RS14890 or (WP_001119748.1 or WP_000224864.1) | -
Purine nucleoside:orthophosphate ribosyltransferase | Nebularine + phosphate <=> Purine + alpha-D-Ribose 1-phosphate | cytosol | - | WP_000224864.1 or WP_001119748.1 | -
adenosine hydrolase | Adenosine + H2O => Adenine + D-ribose | cytosol | 3.2.2.8 | SA55_RS18365 | -
allantoinase | Allantoin + H2O => allantoate + H+ | cytosol | 3.5.2.5 | SA55_RS09075 | -
Allantoate amidinohydrolase | allantoate + H2O <=> (-)-Ureidoglycolate + Urea | cytosol | 3.5.3.4 | WP_000195681.1 | -
ureidoglycolate dehydrogenase | NAD+ + (-)-Ureidoglycolate => H+ + NADH + Oxalureate | cytosol | 1.1.1.154 | (WP_000104231.1 or SA55_RS09100 or WP_000703929.1) or (WP_000104231.1 or WP_000703929.1 or SA55_RS09100) | -
(S)-urdglyc[c]:nad[c]P+ oxidoreductase | NADP+ + (-)-Ureidoglycolate <=> H+ + NADPH + Oxalureate | cytosol | 1.1.1.154 | (WP_000703929.1 or SA55_RS09100 or WP_000104231.1) or (SA55_RS09100 or WP_000703929.1 or WP_000104231.1) | -
5-Nucleotidase (IMP) | H2O + IMP => Inosine + phosphate | cytosol | 3.1.3.5, 3.1.3.99 | SA55_RS08935 or SA55_RS18450 or SA55_RS24100 | -

Genes: SA55_RS09125, SA55_RS09130, SA55_RS21980, WP_000459942.1, WP_000126601.1, SA55_RS11960, WP_000565565.1, SA55_RS18365, WP_000195681.1, SA55_RS09075, SA55_RS08935, SA55_RS18450, SA55_RS24100, WP_000224864.1, WP_001119748.1, SA55_RS18755, SA55_RS14890, WP_000104231.1, SA55_RS09100, WP_000703929.1, SA55_RS25545, SA55_RS25455, WP_001292018.1

Subsystem: Purine catabolism